Metabolic pathways - Microbacterium oryzae (part 5 of 6)
KEGG pathway moj01100
Organism: Microbacterium oryzae (Prokaryotes > Bacteria > Actinomycetota > Microbacterium)
Genes are placed on KEGG's reference pathway by orthology. The organism may not use every step.

## Further reactions
* Mercaptopyruvate <=> L-Cysteine. L-Cysteine + 2-Oxoglutarate <=> Mercaptopyruvate + Glutamate (R00896, EC 2.6.1.1). Catalysed by aspartate aminotransferase: D7D94_13160.
* Phosphoenolpyruvate <=> Pyruvate. Nucleoside triphosphate + Pyruvate <=> NDP + Phosphoenolpyruvate (R02320, EC 2.7.1.40). Catalysed by pyruvate kinase: pyk, D7D94_05250.
* Phosphoenolpyruvate <=> Enolpyruvoyl-2-diphospho-5'-guanosine. Phosphoenolpyruvate + GTP <=> Enolpyruvoyl-2-diphospho-5'-guanosine + Diphosphate (R12646, EC 2.7.7.105). Catalysed by 2-phospho-L-lactate/phosphoenolpyruvate guanylyltransferase: cofC.
* Enolpyruvoyl-2-diphospho-5'-guanosine <=> Dehydro coenzyme F420-0. Enolpyruvoyl-2-diphospho-5'-guanosine + 7,8-Didemethyl-8-hydroxy-5-deazariboflavin <=> GMP + Dehydro coenzyme F420-0 (R12648, EC 2.7.8.28). Catalysed by LPPG:FO 2-phospho-L-lactate transferase: cofD.
* Dehydro coenzyme F420-0 <=> Coenzyme F420-0. Coenzyme F420-0 + FMN <=> Dehydro coenzyme F420-0 + Reduced FMN (R12720, EC 1.3.8.17). Catalysed by dehydro coenzyme F420 reductase / coenzyme F420-0:L-glutamate ligase / coenzyme F420-1:gamma-L-glutamate ligase: cofE.
* 2-Oxoglutarate <=> Succinyl-CoA. 2-Oxoglutarate + CoA + NAD+ <=> Succinyl-CoA + CO2 + NADH + H+ (R08549, EC 1.2.1.105). Catalysed by dihydrolipoyl dehydrogenase: lpdA; multifunctional 2-oxoglutarate metabolism enzyme: D7D94_06900.
* D-Glutamate <=> D-Glutamine. D-Glutamine + H2O <=> D-Glutamate + Ammonia (R01579, EC 3.5.1.2). Catalysed by phosphoribosylformylglycinamidine synthase subunit PurQ / glutaminase: purQ.
* L-Glutamine <=> D-Glutamine (R00579, EC 5.1.1.10). Catalysed by amino-acid racemase: D7D94_04950.
* (S)-Methylmalonate semialdehyde <=> Propanoyl-CoA. (S)-Methylmalonate semialdehyde + CoA + NAD+ <=> Propanoyl-CoA + CO2 + NADH + H+ (R00935, EC 1.2.1.27). Catalysed by malonate-semialdehyde dehydrogenase (acetylating) / methylmalonate-semialdehyde dehydrogenase: D7D94_08795.
* (S)-Methylmalonate semialdehyde <=> L-3-Aminoisobutanoate. L-3-Aminoisobutanoate + 2-Oxoglutarate <=> (S)-Methylmalonate semialdehyde + L-Glutamate (R04188, EC 2.6.1.22). Catalysed by 4-aminobutyrate aminotransferase / (S)-3-amino-2-methylpropionate transaminase / 5-aminovalerate transaminase: gabT.
* 2-Methylpropanoyl-CoA <=> [Dihydrolipoyllysine-residue (2-methylpropanoyl)transferase] S-(2-methylpropanoyl)dihydrolipoyllysine. 2-Methylpropanoyl-CoA + Enzyme N6-(dihydrolipoyl)lysine <=> CoA + [Dihydrolipoyllysine-residue (2-methylpropanoyl)transferase] S-(2-methylpropanoyl)dihydrolipoyllysine (R02662, EC 2.3.1.168). Catalysed by 2-oxoisovalerate dehydrogenase E2 component (dihydrolipoyl transacylase): D7D94_10055.
* 2-Phenylacetamide <=> Phenylacetic acid. 2-Phenylacetamide + H2O <=> Phenylacetic acid + Ammonia (R02540, EC 3.5.1.4). Catalysed by amidase: D7D94_06650, D7D94_13120.
* L-Phenylalanine <=> 2-Phenylacetamide. L-Phenylalanine + Oxygen <=> 2-Phenylacetamide + CO2 (R00698, EC 1.11.1.21). Catalysed by catalase-peroxidase: katG (D7D94_00465).
* (S)-4-Hydroxymandelate <=> 4-Hydroxyphenylglyoxylate. (S)-4-Hydroxymandelate + Oxygen <=> 4-Hydroxyphenylglyoxylate + Hydrogen peroxide (R06633, EC 1.1.3.46). Catalysed by 4-hydroxymandelate oxidase: D7D94_08515.
* Mandelonitrile <=> Prunasin. Prunasin + H2O <=> Mandelonitrile + D-Glucose (R02558, EC 3.2.1.21). Catalysed by beta-glucosidase: D7D94_11705; beta-glucosidase: D7D94_00890, D7D94_09580, D7D94_11780.
* Prunasin <=> Amygdalin. Prunasin + D-Glucose <=> Amygdalin + H2O (R02985, EC 3.2.1.21). Catalysed by beta-glucosidase: D7D94_11705; beta-glucosidase: D7D94_00890, D7D94_09580, D7D94_11780.
* Isoquercitrin <=> Rutin. Rutin + H2O <=> Isoquercitrin + beta-L-Rhamnose (R13063, EC 3.2.1.40). Catalysed by alpha-L-rhamnosidase: D7D94_03520, D7D94_11765.
* Quercetin <=> Isoquercitrin. Isoquercitrin + H2O <=> Quercetin + beta-D-Glucose (R13065, EC 3.2.1.21). Catalysed by beta-glucosidase: D7D94_11705; beta-glucosidase: D7D94_00890, D7D94_09580, D7D94_11780.
* 4-Coumaryl alcohol <=> p-Hydroxyphenyl lignin (R04007, EC 1.11.1.21). Catalysed by catalase-peroxidase: katG.
* Coniferyl alcohol <=> Guaiacyl lignin (R02596, EC 1.11.1.21). Catalysed by catalase-peroxidase: katG.
* Sinapyl alcohol <=> Syringyl lignin (R03919, EC 1.11.1.21). Catalysed by catalase-peroxidase: katG.
* Itaconate <=> Itaconyl-CoA. ATP + Itaconate + CoA <=> ADP + Orthophosphate + Itaconyl-CoA (R02404, EC 6.2.1.5). Catalysed by succinyl-CoA synthetase alpha subunit: sucD; succinyl-CoA synthetase beta subunit: D7D94_13770.
* 2-Deoxy-5-keto-D-gluconic acid 6-phosphate <=> 2-Deoxy-5-keto-D-gluconic acid. 2-Deoxy-5-keto-D-gluconic acid + ATP <=> 2-Deoxy-5-keto-D-gluconic acid 6-phosphate + ADP (R05661, EC 2.7.1.92). Catalysed by 5-dehydro-2-deoxygluconokinase: iolC (D7D94_08805).
* D-Fructose 6-phosphate <=> D-Fructose 1,6-bisphosphate. Diphosphate + D-Fructose 6-phosphate <=> Orthophosphate + D-Fructose 1,6-bisphosphate (R00764, EC 2.7.1.90). Catalysed by ATP-dependent phosphofructokinase / diphosphate-dependent phosphofructokinase: D7D94_06405.
* GTP <=> Guanosine 3'-diphosphate 5'-triphosphate. ATP + GTP <=> AMP + Guanosine 3'-diphosphate 5'-triphosphate (R00429, EC 2.7.6.5). Catalysed by GTP diphosphokinase / guanosine-3',5'-bis(diphosphate) 3'-diphosphatase: D7D94_03995; GTP pyrophosphokinase: D7D94_08120.
* Guanosine 3'-diphosphate 5'-triphosphate <=> Guanosine 3',5'-bis(diphosphate). Guanosine 3'-diphosphate 5'-triphosphate + H2O <=> Guanosine 3',5'-bis(diphosphate) + Orthophosphate (R03409, EC 3.6.1.11, 3.6.1.40). Catalysed by exopolyphosphatase / guanosine-5'-triphosphate,3'-diphosphate pyrophosphatase: D7D94_07245.
* Guanosine 3',5'-bis(diphosphate) <=> GDP. Guanosine 3',5'-bis(diphosphate) + H2O <=> GDP + Diphosphate (R00336, EC 3.1.7.2). Catalysed by GTP diphosphokinase / guanosine-3',5'-bis(diphosphate) 3'-diphosphatase: D7D94_03995.
* GDP <=> GTP. GTP + Pyruvate <=> GDP + Phosphoenolpyruvate (R00430, EC 2.7.1.40). Catalysed by pyruvate kinase: pyk, D7D94_05250.
* Guanine <=> GMP. GMP + Diphosphate <=> Guanine + 5-Phospho-alpha-D-ribose 1-diphosphate (R01229, EC 2.4.2.8). Catalysed by hypoxanthine phosphoribosyltransferase: hpt (D7D94_09130).
* Xanthine <=> Xanthosine 5'-phosphate. Xanthosine 5'-phosphate + Diphosphate <=> Xanthine + 5-Phospho-alpha-D-ribose 1-diphosphate (R02142, EC 2.4.2.8). Catalysed by hypoxanthine phosphoribosyltransferase: hpt.
* Xanthosine 5'-phosphate <=> Xanthosine. Xanthosine 5'-phosphate + H2O <=> Xanthosine + Orthophosphate (R02719, EC 3.1.3.5). Catalysed by 5'-nucleotidase: D7D94_12240; 5'-nucleotidase: D7D94_10255.
* Xanthosine <=> Xanthine. Xanthosine + Orthophosphate <=> Xanthine + alpha-D-Ribose 1-phosphate (R02297, EC 2.4.2.1). Catalysed by purine-nucleoside phosphorylase: D7D94_00170.
* dGTP <=> dGMP. dGTP + H2O <=> dGMP + Diphosphate (R01855, EC 3.6.1.-). Catalysed by XTP/dITP diphosphohydrolase: rdgB (D7D94_04860).
* dGTP <=> Deoxyguanosine. dGTP + H2O <=> Deoxyguanosine + Triphosphate (R01856, EC 3.1.5.1). Catalysed by dGTPase: dgt (D7D94_02960), D7D94_03400.
* Deoxyguanosine <=> dGMP. dGMP + H2O <=> Deoxyguanosine + Orthophosphate (R01968, EC 3.1.3.5). Catalysed by 5'-nucleotidase: D7D94_12240; 5'-nucleotidase: D7D94_10255.
* Deoxyguanosine <=> Guanine. Deoxyguanosine + Orthophosphate <=> Guanine + 2-Deoxy-D-ribose 1-phosphate (R01969, EC 2.4.2.1). Catalysed by purine-nucleoside phosphorylase: D7D94_00170.
* Dihydrofolate <=> Folate. Dihydrofolate + NAD+ <=> Folate + NADH + H+ (R02235, EC 1.5.1.3). Catalysed by dihydrofolate reductase: D7D94_06280.
* Folate <=> Tetrahydrofolate. Tetrahydrofolate + 2 NAD+ <=> Folate + 2 NADH + 2 H+ (R00937, EC 1.5.1.3). Catalysed by dihydrofolate reductase: D7D94_06280.
* Tetrahydrofolate <=> 10-Formyltetrahydrofolate. 10-Formyltetrahydrofolate + H2O <=> Formate + Tetrahydrofolate (R00944, EC 3.5.1.10). Catalysed by formyltetrahydrofolate deformylase: purU (D7D94_10115).
* Folinic acid <=> 5,10-Methenyltetrahydrofolate. ATP + Folinic acid + H+ <=> ADP + Orthophosphate + 5,10-Methenyltetrahydrofolate (R02301, EC 6.3.3.2). Catalysed by 5-formyltetrahydrofolate cyclo-ligase: D7D94_13620.
* Tetrahydrofolate <=> 10-Formyltetrahydrofolate. L-Methionyl-tRNA + 10-Formyltetrahydrofolate <=> Tetrahydrofolate + N-Formylmethionyl-tRNA (R03940, EC 2.1.2.9). Catalysed by methionyl-tRNA formyltransferase: D7D94_03845.
* Tetrahydrofolate <=> 5,10-Methenyltetrahydrofolate. 5'-Phosphoribosylglycinamide + 5,10-Methenyltetrahydrofolate + H2O <=> 5'-Phosphoribosyl-N-formylglycinamide + Tetrahydrofolate (R04326, EC 2.1.2.2). Catalysed by phosphoribosylglycinamide formyltransferase 1: D7D94_13810.
* Folate <=> Tetrahydrofolate. Tetrahydrofolate + 2 NADP+ <=> Folate + 2 NADPH + 2 H+ (R00940, EC 1.5.1.3). Catalysed by dihydrofolate reductase: D7D94_06280.
* Dihydrofolate <=> Folate. Dihydrofolate + NADP+ <=> Folate + NADPH + H+ (R02236, EC 1.5.1.3). Catalysed by dihydrofolate reductase: D7D94_06280.
* L-Methionine <=> Methanethiol. O-Acetyl-L-homoserine + Methanethiol <=> L-Methionine + Acetate (R00651, EC 2.5.1.49). Catalysed by O-acetylhomoserine (thiol)-lyase: D7D94_00705, D7D94_06840.
* Thiosulfate <=> Sulfite. Thiosulfate + Cyanide ion <=> Sulfite + Thiocyanate (R01931, EC 2.8.1.1). Catalysed by thiosulfate/3-mercaptopyruvate sulfurtransferase: D7D94_02195.
* Adenylyl sulfate <=> P1,P4-Bis(5'-adenosyl)tetraphosphate. Adenylyl sulfate + ATP <=> Sulfate + P1,P4-Bis(5'-adenosyl)tetraphosphate (R01618, EC 2.7.7.53). Catalysed by ATP adenylyltransferase: D7D94_02275.
* Adenosine <=> Adenine. Adenosine + Orthophosphate <=> Adenine + alpha-D-Ribose 1-phosphate (R01561, EC 2.4.2.1). Catalysed by purine-nucleoside phosphorylase: D7D94_00170.
* AMP <=> Adenine. AMP + Diphosphate <=> Adenine + 5-Phospho-alpha-D-ribose 1-diphosphate (R00190, EC 2.4.2.7). Catalysed by adenine phosphoribosyltransferase: D7D94_09630.
* P1,P4-Bis(5'-adenosyl)tetraphosphate <=> ADP. ADP + ATP <=> Orthophosphate + P1,P4-Bis(5'-adenosyl)tetraphosphate (R00126, EC 2.7.7.53). Catalysed by ATP adenylyltransferase: D7D94_02275.
* 3',5'-Cyclic AMP <=> AMP. 3',5'-Cyclic AMP + H2O <=> AMP (R00191, EC 3.1.4.53). Catalysed by 3',5'-cyclic-AMP phosphodiesterase: D7D94_00530, D7D94_06400, D7D94_13890.
* dATP <=> dADP. dATP + Pyruvate <=> dADP + Phosphoenolpyruvate (R01138, EC 2.7.1.40). Catalysed by pyruvate kinase: pyk, D7D94_05250.
* dADP <=> dAMP. ATP + dAMP <=> ADP + dADP (R01547, EC 2.7.4.3). Catalysed by adenylate kinase: D7D94_07415.
* dAMP <=> Deoxyadenosine. dAMP + H2O <=> Deoxyadenosine + Orthophosphate (R02088, EC 3.1.3.5). Catalysed by 5'-nucleotidase: D7D94_12240; 5'-nucleotidase: D7D94_10255.
* Deoxyadenosine <=> Deoxyinosine. Deoxyadenosine + H2O <=> Deoxyinosine + Ammonia (R02556, EC 3.5.4.4). Catalysed by adenosine deaminase: D7D94_00125.
* Deoxyadenosine <=> Adenine. Deoxyadenosine + Orthophosphate <=> Adenine + 2-Deoxy-D-ribose 1-phosphate (R02557, EC 2.4.2.1). Catalysed by purine-nucleoside phosphorylase: D7D94_00170.
* Methanesulfonic acid <=> Sulfite. Methanesulfonic acid + Reduced FMN + Oxygen <=> FMN + Sulfite + H2O + Formaldehyde (R10206, EC 1.14.14.34, 1.14.14.5). Catalysed by FMN reductase: D7D94_06335.
* 1-(5'-Phosphoribosyl)-5-amino-4-imidazolecarboxamide <=> 5-Amino-4-imidazolecarboxyamide. 1-(5'-Phosphoribosyl)-5-amino-4-imidazolecarboxamide + Diphosphate <=> 5-Amino-4-imidazolecarboxyamide + 5-Phospho-alpha-D-ribose 1-diphosphate (R04378, EC 2.4.2.7). Catalysed by adenine phosphoribosyltransferase: D7D94_09630.
* Hypoxanthine <=> Deoxyinosine. Deoxyinosine + Orthophosphate <=> Hypoxanthine + 2-Deoxy-D-ribose 1-phosphate (R02748, EC 2.4.2.1). Catalysed by purine-nucleoside phosphorylase: D7D94_00170.
* IMP <=> Hypoxanthine. IMP + Diphosphate <=> Hypoxanthine + 5-Phospho-alpha-D-ribose 1-diphosphate (R01132, EC 2.4.2.8). Catalysed by hypoxanthine phosphoribosyltransferase: hpt.
* IMP <=> GMP. IMP + Ammonia + NADP+ <=> GMP + NADPH + H+ (R01134, EC 1.7.1.7). Catalysed by GMP reductase: D7D94_06895.
* Dimethylallyl diphosphate <=> tRNA containing 6-isopentenyladenosine. Dimethylallyl diphosphate + tRNA adenine <=> Diphosphate + tRNA containing 6-isopentenyladenosine (R01122, EC 2.5.1.75). Catalysed by tRNA dimethylallyltransferase: miaA (D7D94_06225).
* 3-Methyl-2-oxobutanoic acid <=> L-Valine. L-Valine + Pyruvate <=> 3-Methyl-2-oxobutanoic acid + L-Alanine (R01215, EC 2.6.1.66). Catalysed by alanine-synthesizing transaminase: D7D94_00550.
* 3-Methyl-2-oxobutanoic acid <=> [Dihydrolipoyllysine-residue (2-methylpropanoyl)transferase] S-(2-methylpropanoyl)dihydrolipoyllysine. 3-Methyl-2-oxobutanoic acid + Enzyme N6-(lipoyl)lysine <=> [Dihydrolipoyllysine-residue (2-methylpropanoyl)transferase] S-(2-methylpropanoyl)dihydrolipoyllysine + CO2 (R01701, EC 1.2.4.4). Catalysed by 2-oxoisovalerate dehydrogenase E1 component subunit alpha: D7D94_10065; 2-oxoisovalerate dehydrogenase E1 component subunit beta: D7D94_10060.
* 2-Oxobutanoate <=> 2-(alpha-Hydroxypropyl)thiamine diphosphate. 2-Oxobutanoate + Thiamin diphosphate <=> 2-(alpha-Hydroxypropyl)thiamine diphosphate + CO2 (R10996, EC 1.2.4.4). Catalysed by 2-oxoisovalerate dehydrogenase E1 component subunit alpha: D7D94_10065; 2-oxoisovalerate dehydrogenase E1 component subunit beta: D7D94_10060.
* 2-(alpha-Hydroxypropyl)thiamine diphosphate <=> Enzyme N6-(S-propyldihydrolipoyl)lysine. 2-(alpha-Hydroxypropyl)thiamine diphosphate + Enzyme N6-(lipoyl)lysine <=> Enzyme N6-(S-propyldihydrolipoyl)lysine + Thiamin diphosphate (R10997, EC 1.2.4.4). Catalysed by 2-oxoisovalerate dehydrogenase E1 component subunit alpha: D7D94_10065; 2-oxoisovalerate dehydrogenase E1 component subunit beta: D7D94_10060.
* (S)-3-Methyl-2-oxopentanoic acid <=> [Dihydrolipoyllysine-residue (2-methylpropanoyl)transferase] S-(2-methylbutanoyl)dihydrolipoyllysine. (S)-3-Methyl-2-oxopentanoic acid + Enzyme N6-(lipoyl)lysine <=> [Dihydrolipoyllysine-residue (2-methylpropanoyl)transferase] S-(2-methylbutanoyl)dihydrolipoyllysine + CO2 (R04225, EC 1.2.4.4). Catalysed by 2-oxoisovalerate dehydrogenase E1 component subunit alpha: D7D94_10065; 2-oxoisovalerate dehydrogenase E1 component subunit beta: D7D94_10060.
* (S)-2-Methylbutanoyl-CoA <=> [Dihydrolipoyllysine-residue (2-methylpropanoyl)transferase] S-(2-methylbutanoyl)dihydrolipoyllysine. (S)-2-Methylbutanoyl-CoA + Enzyme N6-(dihydrolipoyl)lysine <=> CoA + [Dihydrolipoyllysine-residue (2-methylpropanoyl)transferase] S-(2-methylbutanoyl)dihydrolipoyllysine (R03174, EC 2.3.1.168). Catalysed by 2-oxoisovalerate dehydrogenase E2 component (dihydrolipoyl transacylase): D7D94_10055.
* alpha-D-Glucose <=> D-Fructose (R00878, EC 5.3.1.5). Catalysed by xylose isomerase: D7D94_00640.
* D-Fructose <=> D-Fructose 6-phosphate. ATP + D-Fructose <=> ADP + D-Fructose 6-phosphate (R00760, EC 2.7.1.4). Catalysed by fructokinase: D7D94_07860, D7D94_11005, D7D94_12190.
* D-Fructose 1-phosphate <=> Glycerone phosphate. D-Fructose 1-phosphate <=> Glycerone phosphate + D-Glyceraldehyde (R02568, EC 4.1.2.13). Catalysed by fructose-bisphosphate aldolase, class II: D7D94_01315, D7D94_11270.
* D-Fructose 1-phosphate <=> D-Fructose 1,6-bisphosphate. ATP + D-Fructose 1-phosphate <=> ADP + D-Fructose 1,6-bisphosphate (R13203, EC 2.7.1.56). Catalysed by 1-phosphofructokinase: D7D94_12715.
* D-Fructose <=> D-Fructose 1-phosphate. Protein N(pi)-phospho-L-histidine + D-Fructose <=> Protein histidine + D-Fructose 1-phosphate (R03232, EC 2.7.1.202). Catalysed by fructose PTS system EIIBC or EIIC component: D7D94_12720.
* alpha-D-Glucose <=> beta-D-Glucose (R01602, EC 5.1.3.3). Catalysed by aldose 1-epimerase: D7D94_08190, D7D94_09455.
* beta-D-Glucose <=> beta-D-Glucose 6-phosphate. ATP + beta-D-Glucose <=> ADP + beta-D-Glucose 6-phosphate (R01600, EC 2.7.1.2). Catalysed by glucokinase: D7D94_10265.
* beta-D-Glucose <=> beta-D-Glucose 6-phosphate. Polyphosphate + beta-D-Glucose <=> Polyphosphate + beta-D-Glucose 6-phosphate (R02187, EC 2.7.1.63). Catalysed by polyphosphate glucokinase: D7D94_03590.
* alpha-D-Glucose <=> Dextrin. Dextrin + H2O <=> D-Glucose + Dextrin (R01791, EC 3.2.1.10). Catalysed by oligo-1,6-glucosidase: D7D94_03250.
* CTP <=> CMP. CTP + H2O <=> CMP + Diphosphate (R00515, EC 3.6.1.-). Catalysed by nucleoside triphosphate pyrophosphatase: D7D94_00185.
* CMP <=> Cytidine. CMP + H2O <=> Cytidine + Orthophosphate (R00511, EC 3.1.3.5). Catalysed by 5'-nucleotidase: D7D94_12240; 5'-nucleotidase: D7D94_10255.
* Cytidine <=> Uridine. Cytidine + H2O <=> Uridine + Ammonia (R01878, EC 3.5.4.5). Catalysed by cytidine deaminase: D7D94_00115.
* CDP <=> CMP. ATP + CMP <=> ADP + CDP (R00512, EC 2.7.4.25). Catalysed by CMP/dCMP kinase: cmk (D7D94_05930).
* dCTP <=> dUTP. dCTP + H2O <=> dUTP + Ammonia (R02325, EC 3.5.4.13). Catalysed by dCTP deaminase: D7D94_09790.
* dUDP <=> dUMP. ATP + dUMP <=> ADP + dUDP (R02098, EC 2.7.4.9). Catalysed by dTMP kinase: D7D94_14065.
* L-Serine <=> D-Serine (R00589, EC 5.1.1.10). Catalysed by amino-acid racemase: D7D94_04950.
* L-Serine <=> Dehydroalanine. L-Serine <=> Dehydroalanine + H2O (R00590, EC 4.3.1.17). Catalysed by L-serine dehydratase: D7D94_01455.
* L-Serine <=> 5,10-Methylenetetrahydromethanopterin. L-Serine + 5,6,7,8-Tetrahydromethanopterin <=> 5,10-Methylenetetrahydromethanopterin + Glycine + H2O (R09099, EC 2.1.2.1). Catalysed by glycine hydroxymethyltransferase: D7D94_13275.
* D-Glycerate <=> 2-Hydroxy-3-oxopropanoate. D-Glycerate + NAD+ <=> 2-Hydroxy-3-oxopropanoate + NADH + H+ (R01745, EC 1.1.1.60). Catalysed by 2-hydroxy-3-oxopropionate reductase: D7D94_06750.
* D-Glycerate <=> 2-Hydroxy-3-oxopropanoate. D-Glycerate + NADP+ <=> 2-Hydroxy-3-oxopropanoate + NADPH + H+ (R01747, EC 1.1.1.60). Catalysed by 2-hydroxy-3-oxopropionate reductase: D7D94_06750.
* Chitobiose <=> N-Acetyl-D-glucosamine. Chitobiose + H2O <=> 2 N-Acetyl-D-glucosamine (R00022, EC 3.2.1.52). Catalysed by beta-N-acetylhexosaminidase: D7D94_02980.
* Uroporphyrinogen I <=> Coproporphyrinogen I. Uroporphyrinogen I <=> Coproporphyrinogen I + 4 CO2 (R04972, EC 4.1.1.37). Catalysed by uroporphyrinogen decarboxylase: hemE.
* Heme <=> Heme O. Heme + H2O + trans,trans-Farnesyl diphosphate <=> Heme O + Diphosphate (R07411, EC 2.5.1.141). Catalysed by heme o synthase: D7D94_05065.
* Hydroxyproline <=> L-1-Pyrroline-3-hydroxy-5-carboxylate. Hydroxyproline + NAD+ <=> L-1-Pyrroline-3-hydroxy-5-carboxylate + NADH + H+ (R03291, EC 1.5.1.2). Catalysed by pyrroline-5-carboxylate reductase: D7D94_12620.
* Hydroxyproline <=> L-1-Pyrroline-3-hydroxy-5-carboxylate. Hydroxyproline + NADP+ <=> L-1-Pyrroline-3-hydroxy-5-carboxylate + NADPH + H+ (R03293, EC 1.5.1.2). Catalysed by pyrroline-5-carboxylate reductase: D7D94_12620.
* L-Proline <=> D-Proline (R01255, EC 5.1.1.4). Catalysed by proline racemase: D7D94_11395.
* alpha-D-Ribose 1-phosphate <=> D-Ribose 5-phosphate (R01057, EC 5.4.2.2). Catalysed by phosphoglucomutase: D7D94_08680.
* UMP <=> UTP. UTP + H2O <=> UMP + Diphosphate (R00662, EC 3.6.1.-). Catalysed by nucleoside triphosphate pyrophosphatase: D7D94_00185.
* UMP <=> Uridine. UMP + H2O <=> Uridine + Orthophosphate (R00963, EC 3.1.3.5). Catalysed by 5'-nucleotidase: D7D94_12240; 5'-nucleotidase: D7D94_10255.
* UMP <=> Uracil. UMP + Diphosphate <=> Uracil + 5-Phospho-alpha-D-ribose 1-diphosphate (R00966, EC 2.4.2.9). Catalysed by uracil phosphoribosyltransferase: D7D94_12595; pyrimidine operon attenuation protein / uracil phosphoribosyltransferase: pyrR (D7D94_03900).
* Thiamin diphosphate <=> Thiamin monophosphate. Thiamin diphosphate + H2O <=> Thiamin monophosphate + Orthophosphate (R00615, EC 3.6.1.-). Catalysed by ribosome biogenesis GTPase / thiamine phosphate phosphatase: rsgA.
* Thiamin diphosphate <=> Thiamin triphosphate. Thiamin diphosphate + ADP <=> Thiamin triphosphate + AMP (R11319, EC 2.7.4.3). Catalysed by adenylate kinase: D7D94_07415.
* Inositol 1-phosphate <=> myo-Inositol. Inositol 1-phosphate + H2O <=> myo-Inositol + Orthophosphate (R01185, EC 3.1.3.25). Catalysed by myo-inositol-1(or 4)-monophosphatase: D7D94_13040.
* myo-Inositol <=> 2,4,6/3,5-Pentahydroxycyclohexanone. myo-Inositol + NAD+ <=> 2,4,6/3,5-Pentahydroxycyclohexanone + NADH + H+ (R01183, EC 1.1.1.18). Catalysed by myo-inositol 2-dehydrogenase / D-chiro-inositol 1-dehydrogenase: D7D94_08755, D7D94_08775, iolG (D7D94_10195), D7D94_10200, D7D94_12730.
* 2,4,6/3,5-Pentahydroxycyclohexanone <=> 3D-3,5/4-Trihydroxycyclohexane-1,2-dione. 2,4,6/3,5-Pentahydroxycyclohexanone <=> 3D-3,5/4-Trihydroxycyclohexane-1,2-dione + H2O (R02782, EC 4.2.1.44). Catalysed by inosose dehydratase: D7D94_08780, D7D94_10205.
* 3D-3,5/4-Trihydroxycyclohexane-1,2-dione <=> 5-Deoxy-D-glucuronate. 3D-3,5/4-Trihydroxycyclohexane-1,2-dione + H2O <=> 5-Deoxy-D-glucuronate (R08603, EC 3.7.1.22). Catalysed by 3D-(3,5/4)-trihydroxycyclohexane-1,2-dione acylhydrolase (decyclizing): iolD (D7D94_08785), iolD (D7D94_10160).
* 5-Deoxy-D-glucuronate <=> 2-Deoxy-5-keto-D-gluconic acid (R08503, EC 5.3.1.30). Catalysed by 5-deoxy-glucuronate isomerase: iolB (D7D94_08790), iolB (D7D94_10185).
* 2-Polyprenyl-6-methoxy-1,4-benzoquinone <=> 2-Polyprenyl-3-methyl-6-methoxy-1,4-benzoquinone. 2-Polyprenyl-6-methoxy-1,4-benzoquinone + S-Adenosyl-L-methionine <=> 2-Polyprenyl-3-methyl-6-methoxy-1,4-benzoquinone + S-Adenosyl-L-homocysteine (R08774). Catalysed by demethylmenaquinone methyltransferase / 2-methoxy-6-polyprenyl-1,4-benzoquinol methylase: D7D94_12830.
* Links Ubiquinol and Ubiquinone. 2 Ubiquinol + Oxygen + 4 H+ <=> 2 Ubiquinone + 2 H2O + 4 H+ (R11325, EC 7.1.1.7). Catalysed by cytochrome bd ubiquinol oxidase subunit I: D7D94_11685; cytochrome bd ubiquinol oxidase subunit II: cydB (D7D94_11680).
* meso-2,6-Diaminoheptanedioate <=> UDP-N-acetylmuramoyl-L-alanyl-gamma-D-glutamyl-meso-2,6-diaminopimelate. ATP + UDP-N-acetylmuramoyl-L-alanyl-D-glutamate + meso-2,6-Diaminoheptanedioate <=> ADP + Orthophosphate + UDP-N-acetylmuramoyl-L-alanyl-gamma-D-glutamyl-meso-2,6-diaminopimelate (R02788, EC 6.3.2.13). Catalysed by UDP-N-acetylmuramoyl-L-alanyl-D-glutamate--2,6-diaminopimelate ligase: D7D94_06525.
* UDP-N-acetylmuramoyl-L-alanyl-gamma-D-glutamyl-meso-2,6-diaminopimelate <=> UDP-N-acetylmuramoyl-L-alanyl-D-glutamyl-6-carboxy-L-lysyl-D-alanyl-D-alanine. ATP + UDP-N-acetylmuramoyl-L-alanyl-gamma-D-glutamyl-meso-2,6-diaminopimelate + D-Alanyl-D-alanine <=> ADP + Orthophosphate + UDP-N-acetylmuramoyl-L-alanyl-D-glutamyl-6-carboxy-L-lysyl-D-alanyl-D-alanine (R04617, EC 6.3.2.10). Catalysed by UDP-N-acetylmuramoyl-tripeptide--D-alanyl-D-alanine ligase: D7D94_05575.
* UDP-N-acetylmuramoyl-L-alanyl-D-glutamyl-6-carboxy-L-lysyl-D-alanyl-D-alanine <=> Undecaprenyl-diphospho-N-acetylmuramoyl-L-alanyl-D-glutamyl-meso-2,6-diaminopimeloyl-D-alanyl-D-alanine. UDP-N-acetylmuramoyl-L-alanyl-D-glutamyl-6-carboxy-L-lysyl-D-alanyl-D-alanine + di-trans,poly-cis-Undecaprenyl phosphate <=> UMP + Undecaprenyl-diphospho-N-acetylmuramoyl-L-alanyl-D-glutamyl-meso-2,6-diaminopimeloyl-D-alanyl-D-alanine (R05630, EC 2.7.8.13). Catalysed by phospho-N-acetylmuramoyl-pentapeptide-transferase: D7D94_05570.
* Undecaprenyl-diphospho-N-acetylmuramoyl-L-alanyl-D-glutamyl-meso-2,6-diaminopimeloyl-D-alanyl-D-alanine <=> Undecaprenyl-diphospho-N-acetylmuramoyl-(N-acetylglucosamine)-L-alanyl-D-glutamyl-meso-2,6-diaminopimeloyl-D-alanyl-D-alanine. Undecaprenyl-diphospho-N-acetylmuramoyl-L-alanyl-D-glutamyl-meso-2,6-diaminopimeloyl-D-alanyl-D-alanine + UDP-N-acetyl-alpha-D-glucosamine <=> Undecaprenyl-diphospho-N-acetylmuramoyl-(N-acetylglucosamine)-L-alanyl-D-glutamyl-meso-2,6-diaminopimeloyl-D-alanyl-D-alanine + UDP (R05032, EC 2.4.1.227). Catalysed by UDP-N-acetylglucosamine--N-acetylmuramyl-(pentapeptide) pyrophosphoryl-undecaprenol N-acetylglucosamine transferase: D7D94_05555.
* Sucrose <=> D-Glucose + D-Fructose. Sucrose + H2O <=> D-Fructose + D-Glucose (R00801, EC 3.2.1.10, 3.2.1.20, 3.2.1.26). Catalysed by oligo-1,6-glucosidase: D7D94_03250; alpha-glucosidase: D7D94_09670, D7D94_09675, D7D94_12850; beta-fructofuranosidase: D7D94_12225.
* UDP-glucose <=> alpha,alpha'-Trehalose 6-phosphate. UDP-glucose + alpha-D-Glucose 6-phosphate <=> UDP + alpha,alpha'-Trehalose 6-phosphate (R02737, EC 2.4.1.15). Catalysed by trehalose 6-phosphate synthase: D7D94_05285.
* alpha,alpha'-Trehalose 6-phosphate <=> alpha,alpha-Trehalose. alpha,alpha'-Trehalose 6-phosphate + H2O <=> alpha,alpha-Trehalose + Orthophosphate (R02778, EC 3.1.3.12). Catalysed by trehalose 6-phosphate phosphatase: otsB (D7D94_05280).
* Cellobiose <=> D-Glucose. Cellobiose + H2O <=> 2 D-Glucose (R00306, EC 3.2.1.21). Catalysed by beta-glucosidase: D7D94_11705; beta-glucosidase: D7D94_00890, D7D94_09580, D7D94_11780.
* Cellulose <=> Cellodextrin. Cellulose + H2O <=> Cellulose + Cellodextrin (R11307, EC 3.2.1.4). Catalysed by endoglucanase: D7D94_07320.
* Cellodextrin <=> Cellobiose. Cellodextrin + (n-2) H2O <=> (n-2) D-Glucose + Cellobiose (R02887, EC 3.2.1.21). Catalysed by beta-glucosidase: D7D94_11705; beta-glucosidase: D7D94_00890, D7D94_09580, D7D94_11780.
* Cellodextrin <=> Cellobiose (R11308, EC 3.2.1.4). Catalysed by endoglucanase: D7D94_07320.
* beta-D-Glucoside <=> D-Glucose. beta-D-Glucoside + H2O <=> D-Glucose + ROH (R03527, EC 3.2.1.21). Catalysed by beta-glucosidase: D7D94_11705; beta-glucosidase: D7D94_00890, D7D94_09580, D7D94_11780.
* D-Glucarate <=> 5-Dehydro-4-deoxy-D-glucarate. D-Glucarate <=> 5-Dehydro-4-deoxy-D-glucarate + H2O (R02752, EC 4.2.1.40). Catalysed by glucarate dehydratase: gudD (D7D94_07225).
* 5-Dehydro-4-deoxy-D-glucarate <=> 2,5-Dioxopentanoate. 5-Dehydro-4-deoxy-D-glucarate <=> 2,5-Dioxopentanoate + H2O + CO2 (R02279, EC 4.2.1.41). Catalysed by 5-dehydro-4-deoxyglucarate dehydratase: kdgD (D7D94_07215).
* D-Glucarate <=> 2-Dehydro-3-deoxy-D-glucarate. D-Glucarate <=> 2-Dehydro-3-deoxy-D-glucarate + H2O (R08056, EC 4.2.1.40). Catalysed by glucarate dehydratase: gudD.
* L-Xylulose <=> L-Xylulose 1-phosphate. ATP + L-Xylulose <=> ADP + L-Xylulose 1-phosphate (R01902, EC 2.7.1.5). Catalysed by rhamnulokinase: D7D94_00735.
* L-Arabinose <=> L-Ribulose (R01761, EC 5.3.1.4). Catalysed by L-arabinose isomerase: D7D94_10785.
* (Indol-3-yl)acetamide <=> Indole-3-acetate. (Indol-3-yl)acetamide + H2O <=> Indole-3-acetate + Ammonia (R03096, EC 3.5.1.4). Catalysed by amidase: D7D94_06650, D7D94_13120.
* 3-Hydroxyanthranilate <=> Cinnavalininate. 2 3-Hydroxyanthranilate + 4 Oxygen <=> Cinnavalininate + 2 Superoxide + 2 Hydrogen peroxide + 2 H+ (R02670, EC 1.11.1.21, 1.11.1.6). Catalysed by catalase: D7D94_04805; catalase-peroxidase: katG.
* Nicotinate D-ribonucleotide <=> Nicotinate. Nicotinate D-ribonucleotide + Diphosphate + ADP + Orthophosphate <=> Nicotinate + 5-Phospho-alpha-D-ribose 1-diphosphate + ATP + H2O + H+ (R01724, EC 6.3.4.21). Catalysed by nicotinate phosphoribosyltransferase: D7D94_04875.
* Nicotinate <=> Nicotinamide. Nicotinamide + H2O <=> Nicotinate + Ammonia (R01268, EC 3.5.1.19). Catalysed by nicotinamidase/pyrazinamidase: D7D94_14105.
* Nicotinate D-ribonucleotide <=> Deamino-NAD+. Deamino-NAD+ + H2O <=> AMP + Nicotinate D-ribonucleotide (R03004, EC 3.6.1.22). Catalysed by NAD+ diphosphatase: D7D94_01670.
* Nicotinate D-ribonucleotide <=> Nicotinate D-ribonucleoside. Nicotinate D-ribonucleotide + H2O <=> Nicotinate D-ribonucleoside + Orthophosphate (R03346, EC 3.1.3.5). Catalysed by 5'-nucleotidase: D7D94_12240; 5'-nucleotidase: D7D94_10255.
* Nicotinate D-ribonucleoside <=> Nicotinate. Nicotinate D-ribonucleoside + Orthophosphate <=> Nicotinate + alpha-D-Ribose 1-phosphate + H+ (R02295, EC 2.4.2.1). Catalysed by purine-nucleoside phosphorylase: D7D94_00170.
* NAD+ <=> NADP+. ATP + NAD+ <=> ADP + NADP+ (R00104, EC 2.7.1.23). Catalysed by NAD+ kinase: D7D94_06010.
* dGDP <=> dGTP. dGTP + Pyruvate <=> dGDP + Phosphoenolpyruvate (R01858, EC 2.7.1.40). Catalysed by pyruvate kinase: pyk, D7D94_05250.
* dGDP <=> dGMP. ATP + dGMP <=> ADP + dGDP (R02090, EC 2.7.4.8). Catalysed by guanylate kinase: D7D94_03865.
* dCDP <=> dCMP. ATP + dCMP <=> ADP + dCDP (R01665, EC 2.7.4.25). Catalysed by CMP/dCMP kinase: cmk.
* Links Enzyme N6-(lipoyl)lysine + 4-Methyl-2-oxopentanoate and [Dihydrolipoyllysine-residue (2-methylpropanoyl)transferase] S-(3-methylbutanoyl)dihydrolipoyllysine. 4-Methyl-2-oxopentanoate + Enzyme N6-(lipoyl)lysine <=> [Dihydrolipoyllysine-residue (2-methylpropanoyl)transferase] S-(3-methylbutanoyl)dihydrolipoyllysine + CO2 (R01702, EC 1.2.4.4). Catalysed by 2-oxoisovalerate dehydrogenase E1 component subunit alpha: D7D94_10065; 2-oxoisovalerate dehydrogenase E1 component subunit beta: D7D94_10060.
* L-Alanine <=> Pyruvate. L-Alanine + NAD+ + H2O <=> Pyruvate + Ammonia + NADH + H+ (R00396, EC 1.4.1.1). Catalysed by alanine dehydrogenase: ald (D7D94_10855).
* L-Alanine <=> D-Alanine (R00401, EC 5.1.1.1). Catalysed by alanine racemase: D7D94_02100, D7D94_02105, alr (D7D94_07180).
* 4-Guanidinobutanamide <=> 4-Guanidinobutanoate. 4-Guanidinobutanamide + H2O <=> 4-Guanidinobutanoate + Ammonia (R03180, EC 3.5.1.4). Catalysed by amidase: D7D94_06650, D7D94_13120.
* L-Arginine <=> D-Arginine (R00567, EC 5.1.1.10). Catalysed by amino-acid racemase: D7D94_04950.
* Indole <=> L-Tryptophan. L-Serine + Indole <=> L-Tryptophan + H2O (R00674, EC 4.2.1.20). Catalysed by tryptophan synthase alpha chain: D7D94_03790; tryptophan synthase beta chain: trpB.
* Pyridoxamine phosphate <=> Pyridoxamine. ATP + Pyridoxamine <=> ADP + Pyridoxamine phosphate (R02493, EC 2.7.1.35). Catalysed by pyridoxine kinase: pdxY.
